Aromatic Compound degradation in an organism or community that the file does not name
Subsystem of SRR9222274.asm1 (Gibbons-Lab/2021_microbiome_course_data), a genome-scale metabolic model of an organism or community that the file does not name. It holds 4 reactions and 1 gene.
The model file names no subsystems; reactions are grouped by the subsystem or pathway that their identifiers have in BiGG, VMH, KEGG or MetaCyc, so a group may be only a fragment of its pathway.

1. 4-hydroxybenzoate--coenzyme A ligase, EC 6.2.1.27
   4-Hydroxybenzoate + ATP + CoA → 4 hydroxybenoyl CoA + AMP + Diphosphate  (cytosol)

2. Succinyl:4-hydroxybenzoate CoA transferase
   4-Hydroxybenzoate + Succinyl-CoA ⇌ 4 hydroxybenoyl CoA + Succinate  (cytosol)
   Genes: k141_239_67

3. Succinyl:benzoate CoA transferase
   Benzoate + 4 H+ + Succinyl-CoA ⇌ Benzoyl-CoA + Succinate  (cytosol)
   Genes: k141_239_67

4. Benzoylsuccinyl-CoA thiolase
   CoA + 4 H+ + O-Succinylbenzoyl-CoA ⇌ Benzoyl-CoA + Succinyl-CoA  (cytosol)